test_dfba_model (Halo-GEM): methanofuran biosynthesis
Organism: an organism that the file does not name
3 reactions and 2 genes.

- (5-formylfuran-3-yl)methyl phosphate + L-Alanine => pmet_RXN-8119 in the cytosol. 2-furaldehyde phosphate aminotransferase (arm), no gene assigned.
- pmet_RXN-8119 + 0.00295834 prot_TD01GL001625 => [5-(aminomethyl)furan-3-yl]methyl phosphate + Pyruvate in the cytosol. 2-furaldehyde phosphate aminotransferase (No1) (EC 2.6.1.108), encoded by TD01GL001625.
- pmet_RXN-8119 + 0.000671223 prot_TD01GL000380 => [5-(aminomethyl)furan-3-yl]methyl phosphate + Pyruvate in the cytosol. 2-furaldehyde phosphate aminotransferase (No2) (EC 2.6.1.108), encoded by TD01GL000380.